SRR9274966.asm1 (Gibbons-Lab/2021_microbiome_course_data): Glycerophospholipid metabolism
Organism: an organism or community that the file does not name
94 reactions and 9 genes.
The model file names no subsystems; reactions are grouped by the subsystem or pathway that their identifiers have in BiGG, VMH, KEGG or MetaCyc, so a group may be only a fragment of its pathway.

reaction | equation | compartment | EC | gene rule | PMID
2AGPEAT140: 2-acyl-glycerophospho-ethanolamine acyltransferase (n-C14:0) | 2-Acyl-sn-glycero-3-phosphoethanolamine (n-C14:0) + ATP + Tetradecanoate (n-C14:0) -> AMP + Phosphatidylethanolamine (ditetradecanoyl, n-C14:0) + Diphosphate | cytosol | - | k141_37_18 | -
2AGPEAT160: 2-acyl-glycerophospho-ethanolamine acyltransferase (n-C16:0) | 2-Acyl-sn-glycero-3-phosphoethanolamine (n-C16:0) + ATP + Hexadecanoate (n-C16:0) -> AMP + Phosphatidylethanolamine (dihexadecanoyl, n-C16:0) + Diphosphate | cytosol | 2.3.1.40 | k141_37_18 | -
2AGPEAT180: 2-acyl-glycerophospho-ethanolamine acyltransferase (n-C18:0) | 2-Acyl-sn-glycero-3-phosphoethanolamine (n-C18:0) + ATP + Octadecanoate (n-C18:0) -> AMP + Phosphatidylethanolamine (dioctadecanoyl, n-C18:0) + Diphosphate | cytosol | 2.3.1.40 | k141_37_18 | -
2AGPEAT181: 2-acyl-glycerophospho-ethanolamine acyltransferase (n-C18:1) | 2-Acyl-sn-glycero-3-phosphoethanolamine (n-C18:1) + ATP + Octadecenoate (n-C18:1) -> AMP + Phosphatidylethanolamine (dioctadec-11-enoyl, n-C18:1) + Diphosphate | cytosol | - | k141_37_18 | -
2AGPGAT140: 2-acyl-glycerophospho-glycerol acyltransferase (n-C14:0) | 2-Acyl-sn-glycero-3-phosphoglycerol (n-C14:0) + ATP + Tetradecanoate (n-C14:0) -> AMP + Phosphatidylglycerol (ditetradecanoyl, n-C14:0) + Diphosphate | cytosol | - | k141_37_18 | -
2AGPGAT160: 2-acyl-glycerophospho-glycerol acyltransferase (n-C16:0) | 2-Acyl-sn-glycero-3-phosphoglycerol (n-C16:0) + ATP + Hexadecanoate (n-C16:0) -> AMP + Phosphatidylglycerol (dihexadecanoyl, n-C16:0) + Diphosphate | cytosol | - | k141_37_18 | -
CLPNS160: Cardiolipin synthase (n-C16:0) | 2 Phosphatidylglycerol (dihexadecanoyl, n-C16:0) <-> Cardiolipin (tetrahexadecanoyl, n-C16:0) + Glycerol | cytosol | - | - | -
CLS | CDP-1,2-dihexadecanoylglycerol + Phosphatidylglycerol (dihexadecanoyl, n-C16:0) <-> Cardiolipin (tetrahexadecanoyl, n-C16:0) + CMP + H+ | cytosol | - | - | -
2AGPGAT180: 2-acyl-glycerophospho-glycerol acyltransferase (n-C18:0) | 2-Acyl-sn-glycero-3-phosphoglycerol (n-C18:0) + ATP + Octadecanoate (n-C18:0) -> AMP + Phosphatidylglycerol (dioctadecanoyl, n-C18:0) + Diphosphate | cytosol | - | k141_37_18 | -
2AGPGAT181: 2-acyl-glycerophospho-glycerol acyltransferase (n-C18:1) | 2-Acyl-sn-glycero-3-phosphoglycerol (n-C18:1) + ATP + Octadecenoate (n-C18:1) -> AMP + Phosphatidylglycerol (dioctadec-11-enoyl, n-C18:1) + Diphosphate | cytosol | - | k141_37_18 | -
ACPPAT120: Acyl-(acyl carrier protein):phosphate acyltransferase (C12:0) | Dodecanoyl-ACP (n-C12:0ACP) + H+ + Phosphate -> Acyl carrier protein + Dodecanoly-phosphate (n-C12:0) | cytosol | - | - | -
APH120: Acylphosphatase (C12:0) | Dodecanoly-phosphate (n-C12:0) + H2O -> Dodecanoate (n-C12:0) + 2 H+ + Phosphate | cytosol | - | k141_40_158 | -
2AGPEAT120: 2-acyl-glycerophospho-ethanolamine acyltransferase (n-C12:0) | 2-Acyl-sn-glycero-3-phosphoethanolamine (n-C12:0) + ATP + Dodecanoate (n-C12:0) -> AMP + Phosphatidylethanolamine (didodecanoyl, n-C12:0) + Diphosphate | cytosol | - | k141_37_18 | -
2AGPGAT120: 2-acyl-glycerophospho-glycerol acyltransferase (n-C12:0) | 2-Acyl-sn-glycero-3-phosphoglycerol (n-C12:0) + ATP + Dodecanoate (n-C12:0) -> AMP + Phosphatidylglycerol (didodecanoyl, n-C12:0) + Diphosphate | cytosol | - | k141_37_18 | -
ACPPAT141: Acyl-(acyl carrier protein):phosphate acyltransferase (C14:1) | H+ + Phosphate + Cis-tetradec-7-enoyl-[acyl-carrier protein] (n-C14:1) -> Acyl carrier protein + Tetradecanoyl-phosphate (n-C14:1) | cytosol | - | - | -
APH141: Acylphosphatase (C14:1) | H2O + Tetradecanoyl-phosphate (n-C14:1) -> 2 H+ + Phosphate + Tetradecenoate (n-C14:1) | cytosol | - | k141_40_158 | -
2AGPEAT141: 2-acyl-glycerophospho-ethanolamine acyltransferase (n-C14:1) | 2-Acyl-sn-glycero-3-phosphoethanolamine (n-C14:1) + ATP + Tetradecenoate (n-C14:1) -> AMP + Phosphatidylethanolamine (ditetradec-7-enoyl, n-C14:1) + Diphosphate | cytosol | - | k141_37_18 | -
2AGPGAT141: 2-acyl-glycerophospho-glycerol acyltransferase (n-C14:1) | 2-Acyl-sn-glycero-3-phosphoglycerol (n-C14:1) + ATP + Tetradecenoate (n-C14:1) -> AMP + Phosphatidylglycerol (ditetradec-7-enoyl, n-C14:1) + Diphosphate | cytosol | - | k141_37_18 | -
ACPPAT161: Acyl-(acyl carrier protein):phosphate acyltransferase (C16:1) | H+ + Cis-hexadec-9-enoyl-[acyl-carrier protein] (n-C16:1) + Phosphate -> Acyl carrier protein + Hexadecanoyl-phosphate (n-C16:1) | cytosol | - | - | -
APH161: Acylphosphatase (C16:1) | H2O + Hexadecanoyl-phosphate (n-C16:1) -> 2 H+ + Hexadecenoate (n-C16:1) + Phosphate | cytosol | - | k141_40_158 | -
2AGPEAT161: 2-acyl-glycerophospho-ethanolamine acyltransferase (n-C16:1) | 2-Acyl-sn-glycero-3-phosphoethanolamine (n-C16:1) + ATP + Hexadecenoate (n-C16:1) -> AMP + Phosphatidylethanolamine (dihexadec-9enoyl, n-C16:1) + Diphosphate | cytosol | - | k141_37_18 | -
2AGPGAT161: 2-acyl-glycerophospho-glycerol acyltransferase (n-C16:1) | 2-Acyl-sn-glycero-3-phosphoglycerol (n-C16:1) + ATP + Hexadecenoate (n-C16:1) -> AMP + Phosphatidylglycerol (dihexadec-9-enoyl, n-C16:1) + Diphosphate | cytosol | - | k141_37_18 | -
DAGK140: Diacylglycerol kinase (n-C14:0) | 1,2-Diacyl-sn-glycerol (ditetradecanoyl, n-C14:0) + ATP -> ADP + H+ + 1,2-ditetradecanoyl-sn-glycerol 3-phosphate | cytosol | - | - | -
DASYN140: CDP-diacylglycerol synthetase (n-C14:0) | CTP + H+ + 1,2-ditetradecanoyl-sn-glycerol 3-phosphate -> CDP-1,2-ditetradecanoylglycerol + Diphosphate | cytosol | 2.7.7.41 | k141_54_48 | -
PGSA140: Phosphatidylglycerol synthase (n-C14:0) | CDP-1,2-ditetradecanoylglycerol + Glycerol 3-phosphate -> CMP + H+ + Phosphatidylglycerophosphate (ditetradecanoyl, n-C14:0) | cytosol | - | k141_40_31 or k141_54_116 | -
DAGK141: Diacylglycerol kinase (n-C14:1) | 1,2-Diacyl-sn-glycerol (ditetradec-7-enoyl, n-C14:1) + ATP -> ADP + H+ + 1,2-ditetradec-7-enoyl-sn-glycerol 3-phosphate | cytosol | - | - | -
DASYN141: CDP-diacylglycerol synthetase (n-C14:1) | CTP + H+ + 1,2-ditetradec-7-enoyl-sn-glycerol 3-phosphate -> CDP-1,2-ditetradec-7-enoylglycerol + Diphosphate | cytosol | 2.7.7.41 | k141_54_48 | -
PGSA141: Phosphatidylglycerol synthase (n-C14:1) | CDP-1,2-ditetradec-7-enoylglycerol + Glycerol 3-phosphate -> CMP + H+ + Phosphatidylglycerophosphate (ditetradec-7-enoyl, n-C14:1) | cytosol | - | k141_40_31 or k141_54_116 | -
DAGK160: Diacylglycerol kinase (n-C16:0) | 1,2-Diacyl-sn-glycerol (dihexadecanoyl, n-C16:0) + ATP -> ADP + H+ + 1,2-dihexadecanoyl-sn-glycerol 3-phosphate | cytosol | 2.7.1.107 | k141_21_34 | -
DASYN160: CDP-diacylglycerol synthetase (n-C16:0) | CTP + H+ + 1,2-dihexadecanoyl-sn-glycerol 3-phosphate -> CDP-1,2-dihexadecanoylglycerol + Diphosphate | cytosol | 2.7.7.41 | k141_54_48 | -
CDPPT160 | CDP-1,2-dihexadecanoylglycerol + Myo-Inositol -> CMP + H+ + Phosphatidyl 1D myo inositol | cytosol | - | - | -
PGSA160: Phosphatidylglycerol synthase (n-C16:0) | CDP-1,2-dihexadecanoylglycerol + Glycerol 3-phosphate -> CMP + H+ + Phosphatidylglycerophosphate (dihexadecanoyl, n-C16:0) | cytosol | 2.7.8.5 | k141_40_31 or k141_54_116 | -
DAGK161: Diacylglycerol kinase (n-C16:1) | 1,2-Diacyl-sn-glycerol (dihexadec-9-enoyl, n-C16:1) + ATP -> ADP + H+ + 1,2-dihexadec-9-enoyl-sn-glycerol 3-phosphate | cytosol | - | - | -
DASYN161: CDP-diacylglycerol synthetase (n-C16:1) | CTP + H+ + 1,2-dihexadec-9-enoyl-sn-glycerol 3-phosphate -> CDP-1,2-dihexadec-9-enoylglycerol + Diphosphate | cytosol | 2.7.7.41 | k141_54_48 | -
PGSA161: Phosphatidylglycerol synthase (n-C16:1) | CDP-1,2-dihexadec-9-enoylglycerol + Glycerol 3-phosphate -> CMP + H+ + Phosphatidylglycerophosphate (dihexadec-9-enoyl, n-C16:1) | cytosol | 2.7.8.5 | k141_40_31 or k141_54_116 | -
DAGK180: Diacylglycerol kinase (n-C18:0) | 1,2-Diacyl-sn-glycerol (dioctadecanoyl, n-C18:0) + ATP -> ADP + H+ + 1,2-dioctadecanoyl-sn-glycerol 3-phosphate | cytosol | - | - | -
DASYN180: CDP-diacylglycerol synthetase (n-C18:0) | CTP + H+ + 1,2-dioctadecanoyl-sn-glycerol 3-phosphate -> CDP-1,2-dioctadecanoylglycerol + Diphosphate | cytosol | 2.7.7.41 | k141_54_48 | -
PGSA180: Phosphatidylglycerol synthase (n-C18:0) | CDP-1,2-dioctadecanoylglycerol + Glycerol 3-phosphate -> CMP + H+ + Phosphatidylglycerophosphate (dioctadecanoyl, n-C18:0) | cytosol | 2.7.8.5 | k141_40_31 or k141_54_116 | -
DAGK181: Diacylglycerol kinase (n-C18:1) | 1,2-Diacyl-sn-glycerol (dioctadec-11-enoyl, n-C18:1) + ATP -> ADP + H+ + 1,2-dioctadec-11-enoyl-sn-glycerol 3-phosphate | cytosol | - | - | -
DASYN181: CDP-diacylglycerol synthetase (n-C18:1) | CTP + H+ + 1,2-dioctadec-11-enoyl-sn-glycerol 3-phosphate -> CDP-1,2-dioctadec-11-enoylglycerol + Diphosphate | cytosol | 2.7.7.41 | k141_54_48 | -
PGSA181: Phosphatidylglycerol synthase (n-C18:1) | CDP-1,2-dioctadec-11-enoylglycerol + Glycerol 3-phosphate -> CMP + H+ + Phosphatidylglycerophosphate (dioctadec-11-enoyl, n-C18:1) | cytosol | 2.7.8.5 | k141_40_31 or k141_54_116 | -
G3PD1ir: Glycerol 3 phosphate dehydrogenase  NAD | Dihydroxyacetone phosphate + H+ + NADH <-> Glycerol 3-phosphate + NAD+ | cytosol | 1.1.1.8, 1.1.1.94 | k141_64_217 | -
G3PAT120: Glycerol-3-phosphate acyltransferase (C12:0) | Dodecanoyl-ACP (n-C12:0ACP) + Glycerol 3-phosphate -> 1-dodecanoyl-sn-glycerol 3-phosphate + Acyl carrier protein | cytosol | 2.3.1.15 | - | -
AGPAT120: 1-tetradecanoyl-sn-glycerol 3-phosphate O-acyltransferase (n-C12:0) | 1-dodecanoyl-sn-glycerol 3-phosphate + Dodecanoyl-ACP (n-C12:0ACP) -> Acyl carrier protein + 1,2-didodecanoyl-sn-glycerol 3-phosphate | cytosol | 2.3.1.51 | k141_40_17 | -
DASYN120: CDP-diacylglycerol synthetase (n-C12:0) | CTP + H+ + 1,2-didodecanoyl-sn-glycerol 3-phosphate -> CDP-1,2-didodecanoylglycerol + Diphosphate | cytosol | 2.7.7.41 | k141_54_48 | -
PGSA120: Phosphatidylglycerol synthase (n-C12:0) | CDP-1,2-didodecanoylglycerol + Glycerol 3-phosphate -> CMP + H+ + Phosphatidylglycerophosphate (didodecanoyl, n-C12:0) | cytosol | 2.7.8.5 | k141_40_31 or k141_54_116 | -
G3PAT141: Glycerol-3-phosphate acyltransferase (C14:1) | Glycerol 3-phosphate + Cis-tetradec-7-enoyl-[acyl-carrier protein] (n-C14:1) -> 1-tetradec-7-enoyl-sn-glycerol 3-phosphate + Acyl carrier protein | cytosol | 2.3.1.15 | - | -
AGPAT141: 1-tetradec-7-enoyl-sn-glycerol 3-phosphate O-acyltransferase (n-C14:1) | 1-tetradec-7-enoyl-sn-glycerol 3-phosphate + Cis-tetradec-7-enoyl-[acyl-carrier protein] (n-C14:1) -> Acyl carrier protein + 1,2-ditetradec-7-enoyl-sn-glycerol 3-phosphate | cytosol | 2.3.1.51 | k141_40_17 | -
G3PAT161: Glycerol-3-phosphate acyltransferase (C16:1) | Glycerol 3-phosphate + Cis-hexadec-9-enoyl-[acyl-carrier protein] (n-C16:1) -> 1-hexadec-9-enoyl-sn-glycerol 3-phosphate + Acyl carrier protein | cytosol | 2.3.1.15 | - | -
AGPAT161: 1-hexadec-7-enoyl-sn-glycerol 3-phosphate O-acyltransferase (n-C16:1) | 1-hexadec-9-enoyl-sn-glycerol 3-phosphate + Cis-hexadec-9-enoyl-[acyl-carrier protein] (n-C16:1) -> Acyl carrier protein + 1,2-dihexadec-9-enoyl-sn-glycerol 3-phosphate | cytosol | 2.3.1.51 | k141_40_17 | -
GPDDA1: Glycerophosphodiester phosphodiesterase (Glycerophosphocholine) | Sn-Glycero-3-phosphocholine + H2O -> Choline + Glycerol 3-phosphate + H+ | cytosol | 3.1.4.2, 3.1.4.46 | k141_61_37 | -
GPDDA2: Glycerophosphodiester phosphodiesterase (Glycerophosphoethanolamine) | Sn-Glycero-3-phosphoethanolamine + H2O -> Ethanolamine + Glycerol 3-phosphate + H+ | cytosol | 3.1.4.2, 3.1.4.46 | k141_61_37 | -
GPDDA3: Glycerophosphodiester phosphodiesterase (Glycerophosphoserine) | Glycerophosphoserine + H2O -> Glycerol 3-phosphate + H+ + L-Serine | cytosol | 3.1.4.46 | k141_61_37 | -
GPDDA5: Glycerophosphodiester phosphodiesterase (Glycerophosphoinositol) | Sn-Glycero-3-phospho-1-inositol + H2O -> Glycerol 3-phosphate + H+ + Myo-Inositol | cytosol | 3.1.4.44 | k141_61_37 | -
LPLIPAL2G141: Lysophospholipase L2 (2-acylglycerophosphoglycerol, n-C14:1) | 2-Acyl-sn-glycero-3-phosphoglycerol (n-C14:1) + H2O -> Glycerophosphoglycerol + H+ + Tetradecenoate (n-C14:1) | cytosol | - | - | -
GPDDA4: Glycerophosphodiester phosphodiesterase (Glycerophosphoglycerol) | Glycerophosphoglycerol + H2O -> Glycerol 3-phosphate + Glycerol + H+ | cytosol | 3.1.4.46 | k141_61_37 | -
LPLIPAL2G161: Lysophospholipase L2 (2-acylglycerophosphoglycerol, n-C16:1) | 2-Acyl-sn-glycero-3-phosphoglycerol (n-C16:1) + H2O -> Glycerophosphoglycerol + H+ + Hexadecenoate (n-C16:1) | cytosol | - | - | -
PAPA141pp: Phosphatidate phosphatase (periplasmic, n-C14:1) | H2O + 1,2-ditetradec-7-enoyl-sn-glycerol 3-phosphate -> 1,2-Diacyl-sn-glycerol (ditetradec-7-enoyl, n-C14:1) + Phosphate | periplasm | - | - | -
PAPA160pp: Phosphatidate phosphatase (periplasmic, n-C16:0) | H2O + 1,2-dihexadecanoyl-sn-glycerol 3-phosphate -> 1,2-Diacyl-sn-glycerol (dihexadecanoyl, n-C16:0) + Phosphate | periplasm | 3.1.3.4 | - | -
PAPA161pp: Phosphatidate phosphatase (periplasmic, n-C16:1) | H2O + 1,2-dihexadec-9-enoyl-sn-glycerol 3-phosphate -> 1,2-Diacyl-sn-glycerol (dihexadec-9-enoyl, n-C16:1) + Phosphate | periplasm | - | - | -
PGPP120pp: Phosphatidylglycerol phosphate phosphatase (periplasm, n-C14:0) | H2O + Phosphatidylglycerophosphate (didodecanoyl, n-C12:0) -> Phosphatidylglycerol (didodecanoyl, n-C12:0) + Phosphate | periplasm | 3.1.3.27 | - | -
PLIPA1G120pp: Phospholipase A1 (phosphatidylglycerol, n-C12:0) (periplasm) | H2O + Phosphatidylglycerol (didodecanoyl, n-C12:0) -> 2-Acyl-sn-glycero-3-phosphoglycerol (n-C12:0) + Dodecanoate (n-C12:0) + H+ | periplasm | - | - | -
PLIPA2G120pp: Phospholipase A2 (phosphatidylglycerol, n-C12:0) (periplasm) | H2O + Phosphatidylglycerol (didodecanoyl, n-C12:0) -> 1-Acyl-sn-glycero-3-phosphoglycerol (n-C12:0) + Dodecanoate (n-C12:0) + H+ | periplasm | - | - | -
LPLIPAL1G120pp: Lysophospholipase L1 (2-acylglycerophosphoglycerol, n-C12:0) (periplasm) | 1-Acyl-sn-glycero-3-phosphoglycerol (n-C12:0) + H2O -> Dodecanoate (n-C12:0) + Glycerophosphoglycerol + H+ | periplasm | - | - | -
PGPP140pp: Phosphatidylglycerol phosphate phosphatase (periplasm, n-C14:0) | H2O + Phosphatidylglycerophosphate (ditetradecanoyl, n-C14:0) -> Phosphatidylglycerol (ditetradecanoyl, n-C14:0) + Phosphate | periplasm | - | - | -
CLPNS140pp: Cardiolipin synthase (periplasmic, n-C14:0) | 2 Phosphatidylglycerol (ditetradecanoyl, n-C14:0) <-> Cardiolipin (tetratetradecanoyl, n-C14:0) + Glycerol | periplasm | - | - | -
CLPNH140pp: Cardiolipin hydrolase (periplasm, n-C14:0) | Cardiolipin (tetratetradecanoyl, n-C14:0) + H2O -> H+ + 1,2-ditetradecanoyl-sn-glycerol 3-phosphate + Phosphatidylglycerol (ditetradecanoyl, n-C14:0) | periplasm | - | - | -
PAPA140pp: Phosphatidate phosphatase (periplasmic, n-C14:0) | H2O + 1,2-ditetradecanoyl-sn-glycerol 3-phosphate -> 1,2-Diacyl-sn-glycerol (ditetradecanoyl, n-C14:0) + Phosphate | periplasm | - | - | -
PLIPA1G140pp: Phospholipase A1 (phosphatidylglycerol, n-C14:0) (periplasm) | H2O + Phosphatidylglycerol (ditetradecanoyl, n-C14:0) -> 2-Acyl-sn-glycero-3-phosphoglycerol (n-C14:0) + H+ + Tetradecanoate (n-C14:0) | periplasm | - | - | -
CLPNS180pp: Cardiolipin synthase (periplasmic, n-C18:0) | 2 Phosphatidylglycerol (dioctadecanoyl, n-C18:0) <-> Cardiolipin (tetraoctadecanoyl, n-C18:0) + Glycerol | periplasm | - | - | -
CLPNH180pp: Cardiolipin hydrolase (periplasm, n-C18:0) | Cardiolipin (tetraoctadecanoyl, n-C18:0) + H2O -> H+ + 1,2-dioctadecanoyl-sn-glycerol 3-phosphate + Phosphatidylglycerol (dioctadecanoyl, n-C18:0) | periplasm | - | - | -
PAPA180pp: Phosphatidate phosphatase (periplasmic, n-C18:0) | H2O + 1,2-dioctadecanoyl-sn-glycerol 3-phosphate -> 1,2-Diacyl-sn-glycerol (dioctadecanoyl, n-C18:0) + Phosphate | periplasm | - | - | -
PLIPA1G180pp: Phospholipase A1 (phosphatidylglycerol, n-C18:0) (periplasm) | H2O + Phosphatidylglycerol (dioctadecanoyl, n-C18:0) -> 2-Acyl-sn-glycero-3-phosphoglycerol (n-C18:0) + H+ + Octadecanoate (n-C18:0) | periplasm | - | - | -
CLPNS181pp: Cardiolipin synthase (periplasmic, n-C18:1) | 2 Phosphatidylglycerol (dioctadec-11-enoyl, n-C18:1) <-> Cardiolipin (tetraoctadec-11-enoyl, n-C18:1) + Glycerol | periplasm | - | - | -
CLPNH181pp: Cardiolipin hydrolase (periplasm, n-C18:1) | Cardiolipin (tetraoctadec-11-enoyl, n-C18:1) + H2O -> H+ + 1,2-dioctadec-11-enoyl-sn-glycerol 3-phosphate + Phosphatidylglycerol (dioctadec-11-enoyl, n-C18:1) | periplasm | - | - | -
PAPA181pp: Phosphatidate phosphatase (periplasmic, n-C18:1) | H2O + 1,2-dioctadec-11-enoyl-sn-glycerol 3-phosphate -> 1,2-Diacyl-sn-glycerol (dioctadec-11-enoyl, n-C18:1) + Phosphate | periplasm | - | - | -
PLIPA1G181pp: Phospholipase A1 (phosphatidylglycerol, n-C18:1) (periplasm) | H2O + Phosphatidylglycerol (dioctadec-11-enoyl, n-C18:1) -> 2-Acyl-sn-glycero-3-phosphoglycerol (n-C18:1) + H+ + Octadecenoate (n-C18:1) | periplasm | - | - | -
PGPP141pp: Phosphatidylglycerol phosphate phosphatase (periplasm, n-C14:1) | H2O + Phosphatidylglycerophosphate (ditetradec-7-enoyl, n-C14:1) -> Phosphatidylglycerol (ditetradec-7-enoyl, n-C14:1) + Phosphate | periplasm | - | - | -
PLIPA1G141pp: Phospholipase A1 (phosphatidylglycerol, n-C14:1) (periplasm) | H2O + Phosphatidylglycerol (ditetradec-7-enoyl, n-C14:1) -> 2-Acyl-sn-glycero-3-phosphoglycerol (n-C14:1) + H+ + Tetradecenoate (n-C14:1) | periplasm | - | - | -
PGPP160pp: Phosphatidylglycerol phosphate phosphatase (periplasm, n-C16:0) | H2O + Phosphatidylglycerophosphate (dihexadecanoyl, n-C16:0) -> Phosphatidylglycerol (dihexadecanoyl, n-C16:0) + Phosphate | periplasm | 3.1.3.27 | - | -
PLIPA1G160pp: Phospholipase A1 (phosphatidylglycerol, n-C16:0) (periplasm) | H2O + Phosphatidylglycerol (dihexadecanoyl, n-C16:0) -> 2-Acyl-sn-glycero-3-phosphoglycerol (n-C16:0) + H+ + Hexadecanoate (n-C16:0) | periplasm | - | - | -
PGPP161pp: Phosphatidylglycerol phosphate phosphatase (periplasm, n-C16:1) | H2O + Phosphatidylglycerophosphate (dihexadec-9-enoyl, n-C16:1) -> Phosphatidylglycerol (dihexadec-9-enoyl, n-C16:1) + Phosphate | periplasm | 3.1.3.27 | - | -
PLIPA1G161pp: Phospholipase A1 (phosphatidylglycerol, n-C16:1) (periplasm) | H2O + Phosphatidylglycerol (dihexadec-9-enoyl, n-C16:1) -> 2-Acyl-sn-glycero-3-phosphoglycerol (n-C16:1) + H+ + Hexadecenoate (n-C16:1) | periplasm | - | - | -
PGPP180pp: Phosphatidylglycerol phosphate phosphatase (periplasm, n-C18:0) | H2O + Phosphatidylglycerophosphate (dioctadecanoyl, n-C18:0) -> Phosphatidylglycerol (dioctadecanoyl, n-C18:0) + Phosphate | periplasm | 3.1.3.27 | - | -
PGPP181pp: Phosphatidylglycerol phosphate phosphatase (periplasm, n-C18:1) | H2O + Phosphatidylglycerophosphate (dioctadec-11-enoyl, n-C18:1) -> Phosphatidylglycerol (dioctadec-11-enoyl, n-C18:1) + Phosphate | periplasm | 3.1.3.27 | - | -
PLIPA1E120pp: Phospholipase A1 (phosphatidylethanolamine, n-C12:0) (periplasm) | H2O + Phosphatidylethanolamine (didodecanoyl, n-C12:0) -> 2-Acyl-sn-glycero-3-phosphoethanolamine (n-C12:0) + Dodecanoate (n-C12:0) + H+ | periplasm | - | - | -
PLIPA1E140pp: Phospholipase A1 (phosphatidylethanolamine, n-C14:0) (periplasm) | H2O + Phosphatidylethanolamine (ditetradecanoyl, n-C14:0) -> 2-Acyl-sn-glycero-3-phosphoethanolamine (n-C14:0) + H+ + Tetradecanoate (n-C14:0) | periplasm | - | - | -
PLIPA1E141pp: Phospholipase A1 (phosphatidylethanolamine, n-C14:1) (periplasm) | H2O + Phosphatidylethanolamine (ditetradec-7-enoyl, n-C14:1) -> 2-Acyl-sn-glycero-3-phosphoethanolamine (n-C14:1) + H+ + Tetradecenoate (n-C14:1) | periplasm | - | - | -
PLIPA1E160pp: Phospholipase A1 (phosphatidylethanolamine, n-C16:0) (periplasm) | H2O + Phosphatidylethanolamine (dihexadecanoyl, n-C16:0) -> 2-Acyl-sn-glycero-3-phosphoethanolamine (n-C16:0) + H+ + Hexadecanoate (n-C16:0) | periplasm | 3.1.1.32 | - | -
PLIPA1E161pp: Phospholipase A1 (phosphatidylethanolamine, n-C16:1) (periplasm) | H2O + Phosphatidylethanolamine (dihexadec-9enoyl, n-C16:1) -> 2-Acyl-sn-glycero-3-phosphoethanolamine (n-C16:1) + H+ + Hexadecenoate (n-C16:1) | periplasm | - | - | -
PLIPA1E180pp: Phospholipase A1 (phosphatidylethanolamine, n-C18:0) (periplasm) | H2O + Phosphatidylethanolamine (dioctadecanoyl, n-C18:0) -> 2-Acyl-sn-glycero-3-phosphoethanolamine (n-C18:0) + H+ + Octadecanoate (n-C18:0) | periplasm | 3.1.1.32 | - | -
PLIPA1E181pp: Phospholipase A1 (phosphatidylethanolamine, n-C18:1) (periplasm) | H2O + Phosphatidylethanolamine (dioctadec-11-enoyl, n-C18:1) -> 2-Acyl-sn-glycero-3-phosphoethanolamine (n-C18:1) + H+ + Octadecenoate (n-C18:1) | periplasm | - | - | -
PLIPA2A120pp: Phospholipase A2 (phosphatidate, n-C12:0) (periplasm) | H2O + 1,2-didodecanoyl-sn-glycerol 3-phosphate -> 1-dodecanoyl-sn-glycerol 3-phosphate + Dodecanoate (n-C12:0) + H+ | periplasm | 3.1.1.4 | - | -
LPLIPAL1A120pp: Lysophospholipase L1 (2-acylglycerophosphotidate, n-C12:0) (periplasm) | 1-dodecanoyl-sn-glycerol 3-phosphate + H2O -> Dodecanoate (n-C12:0) + Glycerol 3-phosphate + H+ | periplasm | 3.1.1.5 | - | -

Genes: k141_37_18, k141_40_17, k141_40_158, k141_21_34, k141_54_48, k141_64_217, k141_61_37, k141_40_31, k141_54_116